One subsystem of AGORA2 Escherichia coli KTE206, a genome-scale metabolic model of Escherichia coli KTE206, version 2.01: 15 reactions and 26 genes.

- 6-Phospho-D-galactose <-> D-Tagatose 6-phosphate in the cytosol. galactose-6-phosphate isomerase (EC 5.3.1.26), encoded by A15M_RS21710 or WP_000151734.1.
- Galactitol 1-phosphate + NAD+ <-> H+ + NADH + D-Tagatose 6-phosphate in the cytosol. Galactitol-1-phosphate dehydrogenase (EC 1.1.1.251), encoded by (WP_000844233.1 or A15M_RS11550) or (WP_000844233.1 or A15M_RS11550).
- D-Galactonate -> 2-Dehydro-3-deoxy-D-galactonate + H2O in the cytosol. galactonate dehydratase (EC 4.2.1.6), encoded by A15M_RS03670 or A15M_RS03670.
- 2-Dehydro-3-deoxy-D-galactonate + ATP -> 2-Dehydro-3-deoxy-D-galactonate 6-phosphate + ADP + H+ in the cytosol. 2-dehydro-3-deoxygalactonokinase (EC 2.7.1.58), encoded by A15M_RS03660 or A15M_RS02900.
- 2-Dehydro-3-deoxy-D-galactonate 6-phosphate <-> Glyceraldehyde 3-phosphate + Pyruvate in the cytosol. 2-dehydro-3-deoxy-6-phosphogalactonate aldolase (EC 4.1.2.21), encoded by (A15M_RS03665 or A15M_RS02905) or A15M_RS06810.
- D-Tagatose 1,6-biphosphate <-> Dihydroxyacetone phosphate + Glyceraldehyde 3-phosphate in the cytosol. Tagatose-bisphosphate aldolase (EC 4.1.2.40), encoded by A15M_RS06435.
- Galactitol 1-phosphate + NAD+ <-> L-Tagatose 6-phosphate + NADH in the cytosol. galactitol-1-phosphate:NAD+ oxidoreductase, encoded by WP_000844233.1 or A15M_RS11550.
- 3-Ketolactose + H2O <-> 3-Keto-beta-D-galactose + beta D-glucose in the cytosol. 3-Ketolactose galactohydrolase, encoded by A15M_RS19760 or WP_000177876.1.
- H2O + Lactose -> D-Galactose + D-glucose in the cytosol. b-galactosidase (EC 3.2.1.23), encoded by (WP_000177876.1 or A15M_RS19760) or (A15M_RS19760 or WP_000177876.1).
- ATP + D-Galactose -> ADP + D-galactopyranose 1-phosphate + H+ in the cytosol. Galactokinase (EC 2.7.1.6), encoded by A15M_RS18075 or WP_000053414.1.
- D-galactopyranose 1-phosphate + H+ + UTP <-> Diphosphate + UDP-D-galactose(2-) in the cytosol. Galactose-1-Phosphate Uridylyltransferase (EC 2.7.7.10, 2.7.7.64), encoded by A15M_RS18070 or WP_000191503.1.
- UDPglucose <-> UDP-D-galactose(2-) in the cytosol. UDPglucose 4-Epimerase (EC 5.1.3.2), encoded by A15M_RS18065 or A15M_RS07415 or A15M_RS11810 or WP_001265443.1.
- D-galactopyranose 1-phosphate + UDPglucose <-> D-Glucose 1-phosphate + UDP-D-galactose(2-) in the cytosol. UDPglucose-Hexose-1-Phosphate Uridylyltransferase (EC 2.7.7.12), no gene assigned.
- D-Glucose 1-phosphate + H+ + UTP <-> Diphosphate + UDPglucose in the cytosol. UTP-Glucose-1-Phosphate Uridylyltransferase (EC 2.7.7.9), encoded by WP_000183060.1 or WP_000718995.1 or A15M_RS11780 or A15M_RS15640.
- 1,4-Lactone + H2O <-> 4-Hydroxyacid + H+ in the cytosol. 1,4-Lactone hydroxyacylhydrolase, encoded by WP_000635527.1.

Genes: A15M_RS03660, A15M_RS02900, A15M_RS03665, A15M_RS02905, A15M_RS06810, A15M_RS21710, WP_000151734.1, A15M_RS03670, A15M_RS18075, WP_000053414.1, A15M_RS18070, WP_000191503.1, WP_000183060.1, WP_000718995.1, A15M_RS11780, A15M_RS15640, WP_000844233.1, A15M_RS11550, A15M_RS19760, WP_000177876.1, WP_000635527.1, A15M_RS06435, A15M_RS18065, A15M_RS07415, A15M_RS11810, WP_001265443.1

Subsystem: Galactose metabolism